272831.7 (emmamglass/PATHGENN): Terpenoid backbone biosynthesis
Organism: Neisseria meningitidis FAM18
10 reactions and 9 genes.
The model file names no subsystems; reactions are grouped by the subsystem or pathway that their identifiers have in BiGG, VMH, KEGG or MetaCyc, so a group may be only a fragment of its pathway.
The model names genes by KEGG entries, such as nmc:NMC0175. These are probably homologs, not this organism's own genes.

1. 1-Deoxy-D-xylulose-5-phosphate isomeroreductase (rxn19646_c), EC 1.1.1.267
   2-C-methyl-D-erythritol4-phosphate + NADP <=> 1-deoxy-D-xylulose5-phosphate + NADPH + H+  (cytosol)
   Genes: nmc:NMC0175

2. 2-C-methyl-D-erythritol 2,4-cyclodiphosphate synthase (rxn28646_c), EC 4.6.1.12
   2-C-methyl-D-erythritol2-4-cyclodiphosphate + CMP => 2-phospho-4--cytidine5-diphospho-2-C-methyl-D-erythritol  (cytosol)
   Genes: nme:NMB1512

3. Cdp-Me Kinase (rxn27525_c), EC 2.7.1.148
   4--cytidine5-diphospho-2-C-methyl-D-erythritol + ATP <=> ADP + H+ + 2-phospho-4--cytidine5-diphospho-2-C-methyl-D-erythritol  (cytosol)
   Genes: nmd:NMBG2136_0809

4. (E)-4-hydroxy-3-methylbut-2-en-1-yl-diphosphate:oxidized ferredoxin (rxn32619_c), EC 1.17.7.1
   2 H+ + 2-C-methyl-D-erythritol2-4-cyclodiphosphate + 2 Reducedferredoxin <=> H2O + 1-Hydroxy-2-methyl-2-butenyl 4-diphosphate + 2 Oxidizedferredoxin  (cytosol)
   Genes: nmd:NMBG2136_1215

5. (E)-4-hydroxy-3-methylbut-2-en-1-yl diphosphate reductase (rxn26481_c), EC 1.17.1.2
   1-Hydroxy-2-methyl-2-butenyl 4-diphosphate + NADH + H+ => H2O + NAD + DMAPP  (cytosol)
   Genes: nme:NMB1831 or sth:STH1670

6. (2E,6E)-farnesyl diphosphate synthetase (rxn38135_c), EC 2.5.1.1
   DMAPP + Isopentenyldiphosphate => PPi + H+ + Geranyldiphosphate  (cytosol)
   Genes: nmd:NMBG2136_0261

7. (2E,6E)-farnesyl diphosphate synthase (rxn38104_c), EC 2.5.1.10
   Geranyldiphosphate + Isopentenyldiphosphate => PPi + H+ + Farnesyldiphosphate  (cytosol)
   Genes: nmd:NMBG2136_0261

8. (2E,6E)-Farnesyl-Diphosphate:Isopentenyl-Diphosphate Farnesyltranstransferase (Adding 5 Isopentenyl Units) (rxn09037_c), EC 2.5.1.90
   5 Isopentenyldiphosphate + Farnesyldiphosphate => Farnesylfarnesylgeraniol + 5 PPi + 5 H+  (cytosol)
   Genes: nmc:NMC1846

9. (E)-4-hydroxy-3-methylbut-2-en-1-yl diphosphate reductase (rxn19956_c), EC 1.17.1.2
   NADPH + H+ + 1-Hydroxy-2-methyl-2-butenyl 4-diphosphate => H2O + NADP + Isopentenyldiphosphate  (cytosol)
   Genes: nme:NMB1831 or sth:STH1670

10. Di-Trans,Poly-Cis-Decaprenyl-Diphosphate:Isopentenyl-Diphosphate (rxn32376_c), EC 2.5.1.31
   trans,trans,cis-Geranylgeranyl diphosphate + 7 Isopentenyldiphosphate => Bactoprenyl diphosphate + 7 PPi + 7 H+  (cytosol)
   Genes: nmc:NMC0177